One subsystem of AGORA2 Staphylococcus epidermidis NIH04008, a genome-scale metabolic model of Staphylococcus epidermidis NIH04008, version 2.01: 13 reactions and 18 genes.

1. Lysine biosynthesis AAA pathway 2/AcetylCoA to Lysine
   N2-Acetyl-L-aminoadipyl-delta-phosphate + NADPH => N2-Acetyl-L-aminoadipate semialdehyde + NADP+ + phosphate  (cytosol)
   Genes: HMPREF9972_RS07325 or EQW00_RS07295 [WP_001831123.1]

2. N2-(D-1-carboxylethyl)-L-lysine:NADP+ oxidoreductase (L-lysine-forming)
   H2O + Lysopine + NADP+ <=> H+ + L-lysine + NADPH + Pyruvate  (cytosol)
   Genes: HMPREF9972_RS02680 or proC [WP_001831307.1]

3. lysine decarboxylase, EC 4.1.1.18
   H+ + L-lysine => 1,5-Diaminopentane + CO2  (cytosol)
   Genes: HMPREF9972_RS12705

4. 4-hydroxy-tetrahydrodipicolinate synthase
   L-Aspartate 4-semialdehyde + Pyruvate <=> 4-hydroxy-tetrahydrodipicolinate + H2O + H+  (cytosol)
   Genes: 979222.3.1442.peg

5. 4-hydroxy-tetrahydrodipicolinate reductase
   4-hydroxy-tetrahydrodipicolinate + H+ + NADH <=> H2O + NAD+ + 2,3,4,5-Tetrahydrodipicolinate  (cytosol)
   Genes: 979222.3.1441.peg

6. L,L-diaminopimelate aminotransferase (irreversible)
   L-glutamate + H2O + H+ + 2,3,4,5-Tetrahydrodipicolinate => LL-2,6-Diaminoheptanedioate + 2-Oxoglutarate  (cytosol)
   Genes: 979222.3.1440.peg

7. diaminopimelate epimerase, EC 5.1.1.7
   LL-2,6-Diaminoheptanedioate <=> meso-2,6-Diaminoheptanedioate  (cytosol)
   Genes: HMPREF9972_RS07300 or cntK [WP_001830571.1]

8. diaminopimelate decarboxylase, EC 4.1.1.20
   meso-2,6-Diaminoheptanedioate + H+ => CO2 + L-lysine  (cytosol)
   Genes: 979222.3.1897_21.peg or 979222.3.2048.peg

9. Acetyl-L,L-diaminopimelate aminotransferase, EC 2.6.1.-
   2-Oxoglutarate + N6-Acetyl-LL-2,6-diaminoheptanedioate <=> N Acetyl L 2 amino 6 oxopimelate + L-glutamate  (cytosol)
   Genes: 979222.3.1439.peg or 979222.3.5.peg

10. D-2,6-Diaminohexanoic acid 5,6-aminomutase
   D-lysine <=> 2,5-Diaminohexanoate  (cytosol)
   Genes: EQW00_RS04975 [WP_001830429.1]

11. N-acetyl-L,L-diaminopimelate deacetylase irreversible
   H2O + N6-Acetyl-LL-2,6-diaminoheptanedioate => LL-2,6-Diaminoheptanedioate + Acetate  (cytosol)
   Genes: 979222.3.1438_18.peg

12. D-Lysine:2-oxocarboxylate aminotransferase
   2-Oxocarboxylate + D-lysine <=> 6-amino-2-oxohexanoic acid + D-Amino acid + H+  (cytosol)
   Genes: dat [WP_001830829.1]

13. rxn01421
   2-oxoadipate(2-) + NAD+ + Ammonium <=> 2-aminomuconate(2-) + H2O + H+ + NADH  (cytosol)
   Genes: WP_002438089.1

Genes: 979222.3.1440.peg, 979222.3.1441.peg, 979222.3.1442.peg, HMPREF9972_RS07325, EQW00_RS07295, 979222.3.1439.peg, 979222.3.5.peg, HMPREF9972_RS02680, proC, EQW00_RS04975, 979222.3.1438_18.peg, 979222.3.1897_21.peg, 979222.3.2048.peg, HMPREF9972_RS07300, cntK, dat, HMPREF9972_RS12705, WP_002438089.1

Subsystem: Lysine metabolism